One subsystem of AGORA2 Enterococcus faecium EnGen0308, a genome-scale metabolic model of Enterococcus faecium EnGen0308, version 2.01: 7 reactions and 13 genes.

- Adenylyl-[ThiS protein] + S-sulfanylcysteine-[IscS protein] + Nicotinamide adenine dinucleotide phosphate - reduced ⇌ AMP + HS-[IscS protein] + Nicotinamide adenine dinucleotide phosphate + Thiocarboxy-[ThiS protein] in the cytosol. tRNA uracil 4-sulfurtransferase, encoded by 1158642.3.42_15.peg.
- ATP + L-cysteine + 1-deoxy-D-xylulose 5-phosphate + L-tyrosine → 4-Hydroxy-benzyl alcohol + 4-Methyl-5-(2-phosphoethyl)-thiazole + L-alanine + AMP + Carbon dioxide + Water + proton + Diphosphate in the cytosol. thiazole phosphate synthesis, encoded by unknown genes and (UK5_RS03235 or E6A31_RS02355 or UK5_RS11955 or WP_002330031.1 or E6A31_RS02360) and unknown genes.
- ATP + Thiamin → AMP + proton + Thiamine diphosphate in the cytosol. Thiamin Pyrophosphokinase (Ec 2.7.6.2), encoded by UK5_RS14990.
- Water + Thiamin → 4-Amino-5-hydroxymethyl-2-methylpyrimidine + 4-Methyl-5-(2-hydroxyethyl)-thiazole + proton in the cytosol. thiaminase (EC 3.5.99.2), encoded by nagB or UK5_RS05400.
- 4-Amino-5-hydroxymethyl-2-methylpyrimidine + ATP → 4-Amino-2-methyl-5-phosphomethylpyrimidine + ADP + proton in the cytosol. hydroxymethylpyrimidine kinase (ATP) (EC 2.7.1.49), encoded by UK5_RS06540.
- 4-Amino-2-methyl-5-phosphomethylpyrimidine + ATP → 2-Methyl-4-amino-5-hydroxymethylpyrimidine diphosphate + ADP in the cytosol. phosphomethylpyrimidine kinase (EC 2.7.4.7), encoded by 1158642.3.669_18.peg.
- ATP + Thiamin monophosphate → ADP + Thiamine diphosphate in the cytosol. thiamine-phosphate kinase (EC 2.7.4.16), encoded by E6A31_RS01105 or UK5_RS13320.

Subsystem: Thiamine metabolism